AGORA2 Bacillus cereus AH1272: Lysine metabolism
Organism: Bacillus cereus AH1272
16 reactions and 32 genes.

1. 3-aminobutyryl-CoA ammonia-lyase, EC 4.3.1.14
   L-3-Aminobutyryl-CoA + H+ → crotonoyl-CoA(4-) + Ammonium  (cytosol)
   Genes: WP_000658329.1
   MetaNetX MNXR93777

2. Lysine biosynthesis AAA pathway 2/AcetylCoA to Lysine
   N2-Acetyl-L-aminoadipyl-delta-phosphate + NADPH → N2-Acetyl-L-aminoadipate semialdehyde + NADP+ + phosphate  (cytosol)
   Genes: BCERE0029_RS17580 or BCERE0029_RS11460 or WP_000414857.1 or WP_000591695.1
   MetaNetX MNXR22677

3. N2-(D-1-carboxylethyl)-L-lysine:NADP+ oxidoreductase (L-lysine-forming)
   H2O + Lysopine + NADP+ ⇌ H+ + L-lysine + NADPH + Pyruvate  (cytosol)
   Genes: WP_000956270.1 or WP_000360718.1 or BCERE0029_RS01015 or BCERE0029_RS19440 or BCERE0029_RS11910 or WP_000027281.1

4. Lysine 2,3-aminomutase (EC 5.4.3.2)
   L-lysine ⇌ (3S)-3,6-Diaminohexanoate  (cytosol)
   Genes: WP_000902139.1 or BCERE0029_RS10905
   MetaNetX MNXR3345

5. lysine decarboxylase, EC 4.1.1.18
   H+ + L-lysine → 1,5-Diaminopentane + CO2  (cytosol)
   Genes: WP_001072285.1 or WP_002077056.1 or BCERE0029_RS18605
   MetaNetX MNXR3346

6. L-lysine:oxygen 6-oxidoreductase (deaminating)
   H2O + L-lysine + O2 → L-allysine + Hydrogen peroxide + Ammonium  (cytosol)
   Genes: BCERE0029_RS13250

7. 4-hydroxy-tetrahydrodipicolinate synthase
   L-Aspartate 4-semialdehyde + Pyruvate ⇌ 4-hydroxy-tetrahydrodipicolinate + H2O + H+  (cytosol)
   Genes: 526993.3.1610.peg

8. 4-hydroxy-tetrahydrodipicolinate reductase
   4-hydroxy-tetrahydrodipicolinate + H+ + NADH ⇌ H2O + NAD+ + 2,3,4,5-Tetrahydrodipicolinate  (cytosol)
   Genes: 526993.3.5352.peg

9. L,L-diaminopimelate aminotransferase (irreversible)
   L-glutamate + H2O + H+ + 2,3,4,5-Tetrahydrodipicolinate → LL-2,6-Diaminoheptanedioate + 2-Oxoglutarate  (cytosol)
   Genes: 526993.3.1790.peg

10. diaminopimelate epimerase, EC 5.1.1.7
   LL-2,6-Diaminoheptanedioate ⇌ meso-2,6-Diaminoheptanedioate  (cytosol)
   Genes: WP_000077412.1 or WP_000357375.1 or BCERE0029_RS23290
   MetaNetX MNXR1432

11. diaminopimelate decarboxylase, EC 4.1.1.20
   meso-2,6-Diaminoheptanedioate + H+ → CO2 + L-lysine  (cytosol)
   Genes: 526993.3.172_22.peg or 526993.3.533_21.peg or 526993.3.980_21.peg
   MetaNetX MNXR1430

12. Acetyl-L,L-diaminopimelate aminotransferase, EC 2.6.1.-
   2-Oxoglutarate + N6-Acetyl-LL-2,6-diaminoheptanedioate ⇌ N Acetyl L 2 amino 6 oxopimelate + L-glutamate  (cytosol)
   Genes: 526993.3.1791.peg
   MetaNetX MNXR36038

13. D-2,6-Diaminohexanoic acid 5,6-aminomutase
   D-lysine ⇌ 2,5-Diaminohexanoate  (cytosol)
   Genes: WP_001011870.1

14. N-acetyl-L,L-diaminopimelate deacetylase irreversible
   H2O + N6-Acetyl-LL-2,6-diaminoheptanedioate → LL-2,6-Diaminoheptanedioate + Acetate  (cytosol)
   Genes: 526993.3.2825_17.peg

15. D-Lysine:2-oxocarboxylate aminotransferase
   2-Oxocarboxylate + D-lysine ⇌ 6-amino-2-oxohexanoic acid + D-Amino acid + H+  (cytosol)
   Genes: WP_000648379.1 or WP_002077948.1

16. rxn01421
   2-oxoadipate(2-) + NAD+ + Ammonium ⇌ 2-aminomuconate(2-) + H2O + H+ + NADH  (cytosol)
   Genes: WP_000259543.1

Genes: 526993.3.1790.peg, WP_000658329.1, 526993.3.5352.peg, 526993.3.1610.peg, BCERE0029_RS17580, BCERE0029_RS11460, WP_000414857.1, WP_000591695.1, 526993.3.1791.peg, WP_000956270.1, WP_000360718.1, BCERE0029_RS01015, BCERE0029_RS19440, BCERE0029_RS11910, WP_000027281.1, WP_001011870.1, 526993.3.2825_17.peg, 526993.3.172_22.peg, 526993.3.533_21.peg, 526993.3.980_21.peg, WP_000077412.1, WP_000357375.1, BCERE0029_RS23290, WP_000648379.1, WP_002077948.1, WP_000902139.1, BCERE0029_RS10905, WP_001072285.1, WP_002077056.1, BCERE0029_RS18605, BCERE0029_RS13250, WP_000259543.1